Lactobacillus_reuteri_MM2_3_ (opencobra/cobratoolbox): Glutamate metabolism
Organism: Limosilactobacillus reuteri MM2-3
4 reactions and 3 genes.

1. glutamate racemase (GLUR), EC 5.1.1.3
   D-Glutamate ⇌ L-glutamate(1-)  (cytosol)
   Genes: 585517.3.peg.956

2. Glutamine Synthetase (GLNS), EC 6.3.1.2
   ATP + L-glutamate(1-) + Ammonium → ADP + L-glutamine + proton + hydrogenphosphate  (cytosol)
   Genes: 585517.3.peg.1768

3. glutaminase (GLUN), EC 1.4.1.13, 1.4.7.1, 3.5.1.2
   L-glutamine + Water → L-glutamate(1-) + Ammonium  (cytosol)
   Genes: 585517.3.peg.1715

4. glutamate dehydrogenase (NADP) (GLUDy), EC 1.4.1.13, 1.4.1.3, 1.4.1.4
   L-glutamate(1-) + Water + Nicotinamide adenine dinucleotide phosphate ⇌ 2-Oxoglutarate + proton + Nicotinamide adenine dinucleotide phosphate - reduced + Ammonium  (cytosol)